One subsystem of MGYG000313261.gff (ParkinsonLab/ChickenGIT_modeling), a genome-scale metabolic model of an organism or community that the file does not name: 3 reactions and 1 gene.

reaction | equation | compartment | EC | gene rule | PMID
3-oxoadipate:NAD+ oxidoreductase | H+ + NADH + Maleylacetate -> NAD + 3-Oxoadipate | cytosol | 1.3.1.32 | MGYG000313261_28_11378_9951 | -
3-oxoadipate:NADP+ oxidoreductase | H+ + NADPH + Maleylacetate -> NADP + 3-Oxoadipate | cytosol | 1.3.1.32 | MGYG000313261_28_11378_9951 | -
maleylacetate reductase | H+ + NADH + 5-Methylmaleylacetate -> NAD + 2-Methyl-3-oxoadipate | cytosol | 1.3.1.32 | MGYG000313261_28_11378_9951 | -

Subsystem: 4-chlorocatechol degradation